One subsystem of EMBL GEMs Sutterella wadsworthensis 2 1 59BFAA, a genome-scale metabolic model of Sutterella wadsworthensis 2 1 59BFAA: 14 reactions and 14 genes.
The model file names no subsystems; reactions are grouped by the subsystem or pathway that their identifiers have in BiGG, VMH, KEGG or MetaCyc, so a group may be only a fragment of its pathway.

1. Allantoate amidinohydrolase  reversible, EC 3.5.3.4
   Allantoate + H2O <-> (-)-Ureidoglycolate + Urea  (cytosol)
   Genes: WP_005436987.1

2. Phosphoribosylpyrophosphate synthetase, EC 2.7.6.1
   ATP + Alpha-D-Ribose 5-phosphate <-> AMP + H+ + 5-Phospho-alpha-D-ribose 1-diphosphate  (cytosol)
   Genes: WP_005433935.1

3. ATP phosphoribosyltransferase, EC 2.4.2.17
   ATP + 5-Phospho-alpha-D-ribose 1-diphosphate -> Diphosphate + 1-(5-Phosphoribosyl)-ATP  (cytosol)
   Genes: WP_005434840.1

4. Phosphoribosyl-ATP pyrophosphatase, EC 3.6.1.31
   H2O + 1-(5-Phosphoribosyl)-ATP -> H+ + Diphosphate + 1-(5-Phosphoribosyl)-AMP  (cytosol)
   Genes: WP_005434822.1

5. Phosphoribosyl-AMP cyclohydrolase, EC 3.5.4.19
   H2O + 1-(5-Phosphoribosyl)-AMP -> 1-(5-Phosphoribosyl)-5-[(5-phosphoribosylamino)methylideneamino]imidazole-4-carboxamide  (cytosol)
   Genes: WP_005434340.1 or WP_005434822.1

6. 1-(5-phosphoribosyl)-5-[(5-phosphoribosylamino)methylideneamino)imidazole-4-carboxamide isomerase, EC 5.3.1.16
   1-(5-Phosphoribosyl)-5-[(5-phosphoribosylamino)methylideneamino]imidazole-4-carboxamide <-> 5-[(5-phospho-1-deoxyribulos-1-ylamino)methylideneamino]-1-(5-phosphoribosyl)imidazole-4-carboxamide  (cytosol)
   Genes: WP_005434829.1

7. Imidazole-glycerol-3-phosphate synthase, EC 4.1.3.-
   L-Glutamine + 5-[(5-phospho-1-deoxyribulos-1-ylamino)methylideneamino]-1-(5-phosphoribosyl)imidazole-4-carboxamide -> 5-Amino-1-(5-Phospho-D-ribosyl)imidazole-4-carboxamide + D-erythro-1-(Imidazol-4-yl)glycerol 3-phosphate + L-Glutamate + H+  (cytosol)
   Genes: WP_005434824.1 and WP_005434831.1

8. Imidazoleglycerol-phosphate dehydratase, EC 4.2.1.19
   D-erythro-1-(Imidazol-4-yl)glycerol 3-phosphate -> H2O + 3-(Imidazol-4-yl)-2-oxopropyl phosphate  (cytosol)
   Genes: WP_005434833.1

9. Histidinol-phosphate transaminase, EC 2.6.1.9
   L-Glutamate + 3-(Imidazol-4-yl)-2-oxopropyl phosphate -> 2-Oxoglutarate + L-Histidinol phosphate  (cytosol)
   Genes: WP_005434836.1 or WP_038006097.1

10. Histidinol-phosphatase, EC 3.1.3.15
   H2O + L-Histidinol phosphate -> L-Histidinol + Phosphate  (cytosol)
   Genes: WP_005434833.1

11. Histidinol dehydrogenase, EC 1.1.1.23
   H2O + L-Histidinol + 2 NAD+ -> 3 H+ + L-Histidine + 2 NADH  (cytosol)
   Genes: WP_005434837.1

12. Histidase r, EC 4.3.1.3
   L-Histidine -> Ammonium + Urocanate  (cytosol)
   Genes: WP_005434465.1

13. Urocanase, EC 4.2.1.49
   H2O + Urocanate -> 4-Imidazolone-5-propanoate  (cytosol)

14. Imidazolonepropionase, EC 3.5.2.7
   H2O + 4-Imidazolone-5-propanoate -> H+ + N-Formimidoyl-L-glutamate  (cytosol)
   Genes: WP_081579402.1

Genes: WP_005436987.1, WP_005434840.1, WP_005434465.1, WP_005434837.1, WP_005434833.1, WP_005434836.1, WP_038006097.1, WP_005434824.1, WP_005434831.1, WP_081579402.1, WP_005434340.1, WP_005434822.1, WP_005434829.1, WP_005433935.1

Subsystem: Histidine metabolism